One subsystem of 1287066.3 (emmamglass/PATHGENN), a genome-scale metabolic model of Enterococcus faecalis DENG1: 18 reactions and 62 genes.
The model file names no subsystems; reactions are grouped by the subsystem or pathway that their identifiers have in BiGG, VMH, KEGG or MetaCyc, so a group may be only a fragment of its pathway.
The model names genes by KEGG entries, such as lpq:AF91_15385. These are probably homologs, not this organism's own genes.

1. Protein-N(pai)-phosphohistidine:sugar N(pai)-phosphotransferase, EC 2.7.1.69
   beta-D-Mannose + Protein N-pros-phosphohistidine <=> D-mannose-6-phosphate + Protein histidine  (cytosol)
   Genes: lpq:AF91_15385 or efl:EF62_0926 or tto:Thethe_01739 or bcir:C2I06_15495 or ssob:DK181_06865 or lca:LSEI_2776 or lalw:BTM29_03550 or efi:OG1RF_10340 or bcir:C2I06_15405 or lzh:D1B17_12095 or efa:EF3213 or efn:DENG_01982 or efa:EF3138 or efa:EF3139 or efl:EF62_0925 or lros:LROSL1_0756 or efa:EF0022 or efa:EF0021 or efa:EF0461 or efn:DENG_03022 or efa:EF3212 or tto:Thethe_01740 or ssb:SSUBM407_0391 or efa:EF1802 or bcl:ABC4073 or efn:DENG_00442 or efa:EF0555 or efa:EF0552 or efa:EF1803 or efa:EF0456 or efa:EF3210 or efs:EFS1_0017 or efc:EFAU004_01498 or ctyk:CTK_C03120 or efi:OG1RF_10019

2. D-mannose-6-phosphate aldose-ketose-isomerase, EC 5.3.1.8
   D-mannose-6-phosphate <=> 6-O-phosphonato-beta-D-fructofuranose  (cytosol)
   Genes: efl:EF62_2757

3. ATP:D-fructose 6-phosphotransferase, EC 2.7.1.1, 2.7.1.4
   ATP + D-Fructose <=> ADP + H+ + 6-O-phosphonato-beta-D-fructofuranose  (cytosol)
   Genes: efa:EF1179

4. D-Mannitol-1-Phosphate:Nad+ 5-Oxidoreductase, EC 1.1.1.140
   NAD + D-mannitol-1-phosphate <=> NADH + H+ + 6-O-phosphonato-beta-D-fructofuranose  (cytosol)
   Genes: efa:EF0413

5. D-Mannose 6-phosphate 1,6-phosphomutase, EC 5.4.2.8
   D-Mannose1-phosphate <=> D-mannose-6-phosphate  (cytosol)
   Genes: efn:DENG_00706

6. Protein-N(pai)-phosphohistidine:sugar N(pai)-phosphotransferase, EC 2.7.1.69
   D-Mannitol + Protein N-pros-phosphohistidine <=> 1-O-phosphonato-D-mannitol + Protein histidine  (cytosol)
   Genes: efn:DENG_00397 or efa:EF0412 or efn:DENG_00393 or dat:HRM2_08670 or efl:EF62_0740

7. Protein-N(pai)-phosphohistidine:sugar N(pai)-phosphotransferase, EC 2.7.1.69
   D-Fructose + Protein N-pros-phosphohistidine <=> D-fructose-1-phosphate + Protein histidine  (cytosol)
   Genes: efa:EF0695 or efa:EF0717 or efl:EF62_1067

8. D-Fructose 1-phosphate D-glyceraldehyde-3-phosphate-lyase, EC 4.1.2.13
   D-fructose-1-phosphate <=> Glycerone-phosphate + D-Glyceraldehyde  (cytosol)
   Genes: efn:DENG_01312

9. L-Rhamnulose-1-phosphate lactaldehyde-lyase, EC 4.1.2.19
   L-Rhamnulose 1-phosphate <=> Glycerone-phosphate + L-Lactaldehyde  (cytosol)
   Genes: efi:OG1RF_10321

10. Fructose-1-Phosphate Kinase, EC 2.7.1.56
   ATP + D-fructose-1-phosphate <=> ADP + H+ + D-fructose-1,6-bisphosphate  (cytosol)
   Genes: efa:EF0693 or efl:EF62_1104

11. Protein-N(pai)-phosphohistidine:sugar N(pai)-phosphotransferase, EC 2.7.1.69
   L-Sorbose + Protein N-pros-phosphohistidine <=> L-Sorbose 1P + Protein histidine  (cytosol)
   Genes: cdy:F3K33_23370

12. Protein-N(pai)-phosphohistidine:sugar N(pai)-phosphotransferase, EC 2.7.1.69
   Sorbitol + Protein N-pros-phosphohistidine <=> D-mannitol-1-phosphate + Protein histidine  (cytosol)
   Genes: efl:EF62_0365 or efa:EF3307 or efa:EF3305 or efl:EF62_2770

13. D-sorbitol-6-phosphate:NAD 2-oxidoreductase, EC 1.1.1.140
   D-mannitol-1-phosphate + NAD <=> NADH + H+ + D-fructose-6-phosphate  (cytosol)
   Genes: efl:EF62_0369

14. L-Rhamnose ketol-isomerase, EC 5.3.1.14
   alpha-L-Rhamnose <=> L-Rhamnulose  (cytosol)
   Genes: efs:EFS1_0314

15. ATP:L-rhamnulose 1-phosphotransferase, EC 2.7.1.5
   ATP + L-Rhamnulose <=> ADP + H+ + L-Rhamnulose 1-phosphate  (cytosol)
   Genes: efi:OG1RF_10319

16. beta-D-Fructan fructohydrolase, EC 3.2.1.80
   Levan + H2O <=> D-Fructose  (cytosol)
   Genes: lcz:LCAZH_0407

17. alpha-D-Glucose aldose-ketose-isomerase, EC 5.3.1.5
   ALPHA-D-GLUCOSE <=> D-Fructose  (cytosol)
   Genes: efl:EF62_0928

18. Mannose-1-Phosphate Guanylyltransferase, EC 2.7.7.13
   GTP + D-Mannose1-phosphate => PPi + GDP-mannose  (cytosol)
   Genes: ful:C4N20_04100

Genes: lpq:AF91_15385, efl:EF62_0926, tto:Thethe_01739, bcir:C2I06_15495, ssob:DK181_06865, lca:LSEI_2776, lalw:BTM29_03550, efi:OG1RF_10340, bcir:C2I06_15405, lzh:D1B17_12095, efa:EF3213, efn:DENG_01982, efa:EF3138, efa:EF3139, efl:EF62_0925, lros:LROSL1_0756, efa:EF0022, efa:EF0021, efa:EF0461, efn:DENG_03022, efa:EF3212, tto:Thethe_01740, ssb:SSUBM407_0391, efa:EF1802, bcl:ABC4073, efn:DENG_00442, efa:EF0555, efa:EF0552, efa:EF1803, efa:EF0456, efa:EF3210, efs:EFS1_0017, efc:EFAU004_01498, ctyk:CTK_C03120, efi:OG1RF_10019, efi:OG1RF_10321, efl:EF62_0369, efs:EFS1_0314, efn:DENG_00397, efa:EF0412, efn:DENG_00393, dat:HRM2_08670, efl:EF62_0740, lcz:LCAZH_0407, efa:EF0695, efa:EF0717, efl:EF62_1067, efl:EF62_2757, efa:EF1179, efn:DENG_00706, cdy:F3K33_23370, efa:EF0413, efl:EF62_0928, ful:C4N20_04100, efn:DENG_01312, efi:OG1RF_10319, efa:EF0693, efl:EF62_1104, efl:EF62_0365, efa:EF3307, efa:EF3305, efl:EF62_2770

Subsystem: Fructose and mannose metabolism